One subsystem of AGORA2 Staphylococcus aureus KT Y21, a genome-scale metabolic model of Staphylococcus aureus KT Y21, version 2.01: 17 reactions and 17 genes.

reaction | equation | compartment | EC | gene rule | PMID
ATP phosphoribosyltransferase | ATP + 5-Phospho-alpha-D-ribose 1-diphosphate -> Diphosphate + 1-(5-Phosphoribosyl)-ATP | cytosol | 2.4.2.17 | 1231382.3.84_1.peg or 1231382.3.85_2.peg | -
phosphoribosyl-ATP pyrophosphatase | H2O + 1-(5-Phosphoribosyl)-ATP -> H+ + Diphosphate + 1-(5-Phosphoribosyl)-AMP | cytosol | 3.6.1.31 | 1231382.3.77_5_4.peg | -
phosphoribosyl-AMP cyclohydrolase | H2O + 1-(5-Phosphoribosyl)-AMP -> 1-(5-Phosphoribosyl)-5-[(5-phosphoribosylamino)methylideneamino]imidazole-4-carboxamide | cytosol | 3.5.4.19 | 1231382.3.77_5_4.peg | -
1-(5-phosphoribosyl)-5-[(5-phosphoribosylamino)methylideneamino)imidazole-4-carboxamide isomerase | 1-(5-Phosphoribosyl)-5-[(5-phosphoribosylamino)methylideneamino]imidazole-4-carboxamide <-> 5-[(5-phospho-1-deoxyribulos-1-ylamino)methylideneamino]-1-(5-phosphoribosyl)imidazole-4-carboxamide | cytosol | 5.3.1.16 | 1231382.3.79_6.peg | -
Imidazole-glycerol-3-phosphate synthase | L-glutamine + 5-[(5-phospho-1-deoxyribulos-1-ylamino)methylideneamino]-1-(5-phosphoribosyl)imidazole-4-carboxamide -> 5-Amino-1-(5-Phospho-D-ribosyl)imidazole-4-carboxamide + D-erythro-1-(Imidazol-4-yl)glycerol 3-phosphate + L-glutamate + H+ | cytosol | 2.4.2.- | 1231382.3.80_7.peg | -
imidazoleglycerol-phosphate dehydratase | D-erythro-1-(Imidazol-4-yl)glycerol 3-phosphate -> H2O + 3-(Imidazol-4-yl)-2-oxopropyl phosphate | cytosol | 4.2.1.19 | 1231382.3.81_8.peg | -
Histidinol-phosphate aminotransferase (EC 2.6.1.9) | 2-Oxoglutarate + L-Histidinol phosphate <-> L-glutamate + 3-(Imidazol-4-yl)-2-oxopropyl phosphate | cytosol | 2.6.1.9 | C428_RS04360 and C428_RS07770 | -
histidinol-phosphatase | H2O + L-Histidinol phosphate -> L-Histidinol + phosphate | cytosol | 3.1.3.15 | - | -
histidinol dehydrogenase | H2O + L-Histidinol + 2 NAD+ -> 3 H+ + L-histidine + 2 NADH | cytosol | 1.1.1.23 | 1231382.3.83_15.peg | -
Histidase | L-histidine -> Ammonium + Urocanate | cytosol | 4.3.1.3 | C428_RS10980 | -
Urocanase | H2O + Urocanate -> 4-Imidazolone-5-propanoate | cytosol | 4.2.1.49 | C428_RS09250 | -
Imidazolonepropionase | 4-Imidazolone-5-propanoate + H2O -> N-Formimidoyl-L-glutamate + H+ | cytosol | 3.5.2.7 | C428_RS09255 | -
formimidoylglutamase | N-Formimidoyl-L-glutamate + H2O + H+ -> Formamide + L-glutamate | cytosol | 3.5.3.8 | C428_RS05785 | -
L-histidinol:NAD+ oxidoreductase | L-Histidinol + NAD+ <-> H+ + L-Histidinal + NADH | cytosol | - | C428_RS04365 | -
L-histidinal:NAD+ oxidoreductase | H2O + L-Histidinal + NAD+ -> 2 H+ + L-histidine + NADH | cytosol | - | C428_RS04365 | -
Imidazole Acetaldeyde Dehydrogenase | H2O + imidazole-4-acetaldehyde + NAD+ -> 2 H+ + imidazol-4-ylacetate + NADH | cytosol | 1.2.1.3 | C428_RS15900 or C428_RS13520 | -
iad[c] amidohydrolase | H2O + Indole-3-acetamide -> indole-3-acetate + Ammonium | cytosol | 3.5.1.4 | C428_RS16770 | -

Genes: 1231382.3.84_1.peg, 1231382.3.85_2.peg, C428_RS05785, C428_RS10980, 1231382.3.83_15.peg, C428_RS04365, C428_RS04360, C428_RS07770, 1231382.3.80_7.peg, 1231382.3.81_8.peg, C428_RS15900, C428_RS13520, C428_RS16770, C428_RS09255, 1231382.3.77_5_4.peg, 1231382.3.79_6.peg, C428_RS09250

Subsystem: Histidine metabolism